Porphyrin and chlorophyll metabolism in Catenulispora acidiphila (strain DSM 44928 / NRRL B-24433 / NBRC 102108 / JCM 14897)
Subsystem of Path2Models BMID000000141740, a genome-scale metabolic model of Catenulispora acidiphila (strain DSM 44928 / NRRL B-24433 / NBRC 102108 / JCM 14897). It holds 57 reactions and 63 genes.
The model assigns no subsystems; reactions are grouped by the KEGG pathway of their KEGG reaction, so a group may be only a fragment of its pathway. Arrows are two-way because the pipeline did not curate directions.

reaction | equation | compartment | EC | gene rule | PMID
protoheme IX farnesyltransferase | H2O + heme b + Farnesyl diphosphate <-> diphosphate(3-) + ferroheme o | intracellular | 2.5.1.- | Caci_2247 or MetaCyc_GI6Z_2273_MONOMER | -
R07412 | ferroheme o <-> heme a | intracellular | - | Caci_2249 | -
L-glutamate:tRNA(Glu) ligase (AMP-forming) | ATP + L-glutamate + tRNA(Glu) <-> diphosphate(3-) + AMP + L-glutamyl-tRNA(Glu) | intracellular | 6.1.1.17, 6.1.1.24 | Caci_1338 or Caci_8974 or MetaCyc_GI6Z_1353_MONOMER or MetaCyc_GI6Z_9042_MONOMER | -
L-glutamate-semialdehyde: NADP+ oxidoreductase(L-glutamyl-tRNA(Glu)-forming) | H(+) + NADPH + L-glutamyl-tRNA(Glu) <-> (S)-4-amino-5-oxopentanoic acid zwitterion + NADP(+) + tRNA(Glu) | intracellular | 1.2.1.70 | Caci_8326 or MetaCyc_GI6Z_8380_MONOMER | -
(S)-4-Amino-5-oxopentanoate 4,5-aminomutase | 5-aminolevulinate <-> (S)-4-amino-5-oxopentanoic acid zwitterion | intracellular | 5.4.3.8 | Caci_8084 or MetaCyc_GI6Z_8137_MONOMER | -
R05812 | H(+) + cobalt-precorrin-6A + NADPH <-> NADP(+) + cobalt-dihydro-precorrin 6 | intracellular | 1.3.1.54 | Caci_6989 | -
precorrin-6Y:NADP+ oxidoreductase | H(+) + H(+) + precorrin-6A + NADPH <-> NADP(+) + precorrin-6B | intracellular | 1.3.1.54 | Caci_6989 | -
magnesium-protoporphyrin-IX 13-monomethyl ester,NADPH:oxygen oxidoreductase (hydroxylating) | H2O + NADP(+) + 131-hydroxy-magnesium-protoporphyrin IX 13-monomethyl ester <-> H(+) + dioxygen + NADPH + magnesium-protoporphyrin IX 13-monomethyl ester | intracellular | 1.14.13.81 | - | -
S-adenosyl-L-methionine:magnesium-protoporphyrin-IX O-methyltransferase | S-adenosyl-L-homocysteine + magnesium-protoporphyrin IX 13-monomethyl ester <-> S-adenosyl-L-methionine + Mg-protoporphyrin | intracellular | 2.1.1.11 | - | -
coproporphyrinogen-III:S-adenosyl-L-methionine oxidoreductase(decarboxylating) | 2 CO(2) + 2 5'-deoxyadenosine + protoporphyrinogen(2-) + 2 L-methionine zwitterion <-> 2 S-adenosyl-L-methionine + coproporphyrinogen III(4-) | intracellular | 1.3.99.22 | Caci_1173 or Caci_7063 or MetaCyc_GI6Z_1185_MONOMER or MetaCyc_GI6Z_7105_MONOMER | -
S-adenosyl-L-methionine:uroporphyrin-III C-methyltransferase | H(+) + 2 S-adenosyl-L-homocysteine + dihydrosirohydrochlorin <-> 2 S-adenosyl-L-methionine + uroporphyrinogen III(8-) | intracellular | 2.1.1.107 | Caci_2321 or Caci_8324 | -
S-adenosyl-L-methionine:cobalt-factor-II C20-methyltransferase | H(+) + S-adenosyl-L-homocysteine + cobalt-factor III <-> S-adenosyl-L-methionine + cobalt-sirohydrochlorin | intracellular | 2.1.1.151 | Caci_6036 | -
R05809 | S-adenosyl-L-homocysteine + cobalt-precorrin 4 <-> S-adenosyl-L-methionine + cobalt-precorrin 3 | intracellular | 2.1.1.131 | Caci_6033 | -
cobalt-precorrin-4 methyltransferase | H(+) + S-adenosyl-L-homocysteine + cobalt-precorrin 5 <-> S-adenosyl-L-methionine + cobalt-precorrin 4 | intracellular | 2.1.1.133 | Caci_6035 | -
S-adenosyl-L-methionine:precorrin-4 C20-methyltransferase | H(+) + precorrin-3A(7-) + S-adenosyl-L-homocysteine <-> S-adenosyl-L-methionine + dihydrosirohydrochlorin | intracellular | 2.1.1.130 | Caci_6036 | -
S-adenosyl-L-methionine:precorrin-3B C17-methyltransferase | 2 H(+) + precorrin-4(8-) + S-adenosyl-L-homocysteine <-> precorrin-3B(7-) + S-adenosyl-L-methionine | intracellular | 2.1.1.131 | Caci_6033 | -
S-adenosyl-L-methionine:precorrin-4 C11 methyltransferase | H(+) + precorrin-5(8-) + S-adenosyl-L-homocysteine <-> precorrin-4(8-) + S-adenosyl-L-methionine | intracellular | 2.1.1.133 | Caci_6035 or MetaCyc_GI6Z_6074_MONOMER | -
R05219 | 2 H(+) + precorrin-6A + S-adenosyl-L-homocysteine + acetate <-> precorrin-5(8-) + S-adenosyl-L-methionine + H2O | intracellular | 2.1.1.152 | Caci_6988 | -
S-Adenosyl-L-methionine:1-precorrin-6Y C5,15-methyltransferase (C-12-decarboxylating) | 2 H(+) + CO(2) + precorrin-8X(7-) + 2 S-adenosyl-L-homocysteine <-> 2 S-adenosyl-L-methionine + precorrin-6B | intracellular | 2.1.1.132 | Caci_6034 or MetaCyc_GI6Z_2345_MONOMER or MetaCyc_GI6Z_6073_MONOMER | -
S-Adenosyl-L-methionine:uroporphyrin-III C-methyltransferase | H(+) + NADH(2-) + sirohydrochlorin <-> NAD(+) + dihydrosirohydrochlorin | intracellular | 1.3.1.76, 2.1.1.107 | Caci_2321 | -
sirohydrochlorin cobalt-lyase | H(+) + cobalt-sirohydrochlorin <-> Co(2+) + sirohydrochlorin | intracellular | 4.99.1.3 | Caci_6031 | -
hydrogenobyrinic-acid-a,c-diamide:cobalt cobalt-ligase (ADP-forming) | H2O + ATP + Co(2+) + hydrogenobyrinate a,c-diamide <-> 3 H(+) + ADP + phosphate + cob(II)yrinic acid a,c diamide(4-) | intracellular | 6.6.1.2 | Caci_6126 or MetaCyc_GI6Z_6165_MONOMER | -
cobyrinate:L-glutamine amido-ligase (ADP-forming) | 2 H(+) + 2 ADP + 2 L-glutamate + 2 phosphate + cob(II)yrinic acid a,c diamide(4-) <-> cob(II)yrinate(6-) + 2 H2O + 2 ATP + 2 L-glutamine zwitterion | intracellular | 6.3.5.11 | Caci_6037 | -
R05814 | cob(II)yrinate(6-) <-> cobalt-precorrin-8X | intracellular | 5.4.1.2 | Caci_6032 | -
R05224 | 2 H2O + 2 ATP + 2 L-glutamine zwitterion + hydrogenobyrinate <-> 2 H(+) + 2 ADP + 2 L-glutamate + 2 phosphate + hydrogenobyrinate a,c-diamide | intracellular | 6.3.5.9 | Caci_6037 or MetaCyc_GI6Z_2479_MONOMER or MetaCyc_GI6Z_6076_MONOMER or MetaCyc_GI6Z_9120_MONOMER | -
R05225 | 4 H(+) + 4 ADP + adenosylcobyrate + 4 L-glutamate + 4 phosphate <-> adenosylcob(III)yrinate a,c-diamide + 4 H2O + 4 ATP + 4 L-glutamine zwitterion | intracellular | 6.3.5.10 | Caci_6023 or MetaCyc_GI6Z_6062_MONOMER | -
ATP:cob(I)yrinic acid-a,c-diamide Cobeta-adenosyltransferase | H(+) + ATP + Cob(I)yrinate a,c diamide <-> adenosylcob(III)yrinate a,c-diamide + triphosphate(4-) | intracellular | 2.5.1.17 | Caci_6038 | -
ATP:cobinamide Cobeta-adenosyltransferase | H(+) + cob(I)inamide + ATP <-> triphosphate(4-) + adenosylcobinamide | intracellular | 2.5.1.17 | Caci_6038 or MetaCyc_GI6Z_1233_MONOMER or MetaCyc_GI6Z_6077_MONOMER | -
R05221 | H(+) + ADP + adenosylcobinamide phosphate(1-) <-> ATP + adenosylcobinamide | intracellular | 2.7.1.156 | Caci_1841 | -
R06558 | H(+) + GTP + adenosylcobinamide <-> H(+) + GDP(2-) + adenosylcobinamide phosphate(1-) | intracellular | 2.7.1.156 | Caci_1841 | -
R05222 | H(+) + GTP + adenosylcobinamide phosphate(1-) <-> diphosphate(3-) + adenosylcobinamide-GDP | intracellular | 2.7.7.62 | Caci_1841 or MetaCyc_GI6Z_1861_MONOMER | -
R05223 | H(+) + GMP(3-) + adenosylcobalamin <-> adenosylcobinamide-GDP + alpha-ribazole | intracellular | 2.7.8.26 | Caci_1839 or MetaCyc_GI6Z_1859_MONOMER | -
R04594 | alpha-ribazole + phosphate <-> alpha-ribazole 5'-phosphate(2-) + H2O | intracellular | 3.1.3.73 | - | -
Nicotinate-nucleotide:dimethylbenzimidazole phospho-D-ribosyltransferase | H(+) + alpha-ribazole 5'-phosphate(2-) + nicotinate <-> 5,6-dimethylbenzimidazole + nicotinate beta-D-ribonucleotide | intracellular | 2.4.2.21 | Caci_1840 or Caci_2320 or MetaCyc_GI6Z_2346_MONOMER or MetaCyc_GI6Z_1860_MONOMER | -
adenosylcobyric acid:(R)-1-aminopropan-2-yl phosphate ligase | H(+) + ADP + adenosylcobinamide phosphate(1-) + phosphate <-> (R)-1-ammoniopropan-2-yl phosphate(1-) + ATP + adenosylcobyrate | intracellular | 6.3.1.10 | Caci_6127 | -
adenosylcobyric acid:(R)-1-aminopropan-2-ol ligase (ADP-forming) | H(+) + adenosylcobinamide + ADP + phosphate <-> (2R)-2-hydroxypropylammonium + ATP + adenosylcobyrate | intracellular | 6.3.1.10 | Caci_6127 | -
adenosylcobinamide amidohydrolase | H2O + adenosylcobinamide <-> (2R)-2-hydroxypropylammonium + adenosylcobyrate | intracellular | 3.5.1.90 | Caci_6127 | -
ATP:cob(I)alamin Co-beta-adenosyltransferase | H(+) + ATP + cob(I)alamin <-> triphosphate(4-) + adenosylcobalamin | intracellular | 2.5.1.17 | MetaCyc_GI6Z_1233_MONOMER or MetaCyc_GI6Z_6077_MONOMER | -
S-Adenosyl-L-methionine:uroporphyrin-III C-methyltransferase | H(+) + 2 H(+) + siroheme <-> Fe(2+) + sirohydrochlorin | intracellular | 4.99.1.4 | Caci_2321 | -
protoheme ferro-lyase (protoporphyrin-forming) | 2 H(+) + heme b <-> Fe(2+) + Protoporphyrin | intracellular | 4.99.1.1 | Caci_1624 or MetaCyc_GI6Z_1644_MONOMER | -
Magnesium-protoporphyrin IX chelatase | H2O + ATP + Mg(2+) + Protoporphyrin <-> 3 H(+) + ADP + phosphate + Mg-protoporphyrin | intracellular | 6.6.1.1 | Caci_6039 or MetaCyc_GI6Z_1539_MONOMER or MetaCyc_GI6Z_6078_MONOMER | -
protoporphyrinogen-IX:oxygen oxidoreductase | 3 hydrogen peroxide + Protoporphyrin <-> protoporphyrinogen(2-) + 3 dioxygen | intracellular | 1.3.3.4 | Caci_6784 or MetaCyc_GI6Z_6824_MONOMER | -
Coproporphyrinogen:oxygen oxidoreductase(decarboxylating) | 2 H(+) + dioxygen + coproporphyrinogen III(4-) <-> 2 CO(2) + 2 H2O + protoporphyrinogen(2-) | intracellular | 1.3.3.3 | Caci_1173 or Caci_7063 | -
Uroporphyrinogen-III carboxy-lyase | 4 H(+) + uroporphyrinogen III(8-) <-> 4 CO(2) + coproporphyrinogen III(4-) | intracellular | 4.1.1.37 | Caci_6783 or MetaCyc_GI6Z_6823_MONOMER | -
Uroporphyrinogen I carboxy-lyase | 4 H(+) + uroporphyrinogen I <-> 4 CO(2) + coproporphyrinogen I | intracellular | 4.1.1.37 | Caci_6783 or MetaCyc_GI6Z_6823_MONOMER | -
protoporphyrinogen IX:menaquinone oxidoreductase | Protoporphyrin + 3 Menaquinol <-> protoporphyrinogen(2-) + 3 Menaquinone | intracellular | 1.3.5.3 | Caci_6784 | -
magnesium-protoporphyrin-IX 13-monomethyl ester,NADPH:oxygen oxidoreductase (hydroxylating) | 2 H2O + NADP(+) + 131-oxo-magnesium-protoporphyrin IX 13-monomethyl ester <-> H(+) + dioxygen + NADPH + 131-hydroxy-magnesium-protoporphyrin IX 13-monomethyl ester | intracellular | 1.14.13.81 | - | -
magnesium-protoporphyrin-IX 13-monomethyl ester,NADPH:oxygen oxidoreductase (hydroxylating) | 2 H2O + NADP(+) + divinyl protochlorophyllide a <-> H(+) + dioxygen + NADPH + 131-oxo-magnesium-protoporphyrin IX 13-monomethyl ester | intracellular | 1.14.13.81 | - | -
Bilirubin:oxygen oxidoreductase | 2 H2O + 2 biliverdin(2-) <-> dioxygen + 2 bilirubin(2-) | intracellular | 1.3.3.5 | MetaCyc_GI6Z_158_MONOMER | -
Hydroxymethylbilane hydro-lyase(cyclizing) | H2O + uroporphyrinogen III(8-) <-> preuroporphyrinogen(8-) | intracellular | 4.2.1.75 | Caci_6178 or Caci_8324 | -
porphobilinogen:(4-[2-carboxyethyl]-3-[carboxymethyl]pyrrol-2-yl)methyltransferase (hydrolysing) | H2O + 4 porphobilinogen(1-) <-> 4 NH4(+) + preuroporphyrinogen(8-) | intracellular | 2.5.1.61, 4.2.1.24, 4.3.1.8 | Caci_8325 | -
Chlorophyllide-a:NADP+ 7,8-oxidoreductase | H(+) + NADPH + monovinyl protochlorophyllide a <-> NADP(+) + chlorophyllide a | intracellular | 1.3.1.33 | - | -
ATP-dependent ferredoxin:protochlorophyllide-a 7,8-oxidoreductase | reduced ferredoxin + 2 ATP + chlorophyllide a <-> oxidized ferredoxin + 2 ADP + 2 phosphate + monovinyl protochlorophyllide a | intracellular | 1.3.7.7 | - | -
chlorophyllide-a:NADP+ oxidoreductase | H(+) + NADPH + divinyl protochlorophyllide a <-> NADP(+) + monovinyl protochlorophyllide a | intracellular | 1.3.1.33, 1.3.1.75 | - | -
5-aminolevulinate hydro-lyase (adding 5-aminolevulinate and cyclizing; porphobilinogen-forming) | H(+) + 2 H2O + porphobilinogen(1-) <-> 2 5-aminolevulinate | intracellular | 4.2.1.24 | Caci_8322 or MetaCyc_GI6Z_8376_MONOMER | -
Precorrin 8X 11,12-methylmutase | H(+) + precorrin-8X(7-) <-> hydrogenobyrinate | intracellular | 5.4.1.2 | Caci_6032 or MetaCyc_GI6Z_6071_MONOMER | -
cobalt-precorrin 5A acylhydrolase | H(+) + acetaldehyde + Cobalt-precorrin 5B <-> 2 H(+) + H2O + cobalt-precorrin 5 | intracellular | 3.7.1.12 | Caci_6033 | -

Genes: Caci_1173, Caci_7063, MetaCyc_GI6Z_1185_MONOMER, MetaCyc_GI6Z_7105_MONOMER, Caci_2247, MetaCyc_GI6Z_2273_MONOMER, Caci_1624, MetaCyc_GI6Z_1644_MONOMER, Caci_6039, MetaCyc_GI6Z_1539_MONOMER, MetaCyc_GI6Z_6078_MONOMER, Caci_6784, MetaCyc_GI6Z_6824_MONOMER, Caci_6783, MetaCyc_GI6Z_6823_MONOMER, Caci_6178, Caci_8324, Caci_2321, Caci_8325, Caci_8322, MetaCyc_GI6Z_8376_MONOMER, Caci_8084, MetaCyc_GI6Z_8137_MONOMER, Caci_8326, MetaCyc_GI6Z_8380_MONOMER, Caci_1338, Caci_8974, MetaCyc_GI6Z_1353_MONOMER, MetaCyc_GI6Z_9042_MONOMER, Caci_6031, Caci_6036, Caci_6033, Caci_6035, Caci_6989, MetaCyc_GI6Z_6074_MONOMER, Caci_6988, Caci_6032, MetaCyc_GI6Z_6071_MONOMER, Caci_6037, MetaCyc_GI6Z_2479_MONOMER, MetaCyc_GI6Z_6076_MONOMER, MetaCyc_GI6Z_9120_MONOMER, Caci_6126, MetaCyc_GI6Z_6165_MONOMER, Caci_6038, Caci_6023, MetaCyc_GI6Z_6062_MONOMER, MetaCyc_GI6Z_1233_MONOMER, MetaCyc_GI6Z_6077_MONOMER, Caci_1841, MetaCyc_GI6Z_1861_MONOMER, Caci_1839, MetaCyc_GI6Z_1859_MONOMER, Caci_1840, Caci_2320, MetaCyc_GI6Z_2346_MONOMER, MetaCyc_GI6Z_1860_MONOMER, Caci_2249, Caci_6127, Caci_6034, MetaCyc_GI6Z_2345_MONOMER, MetaCyc_GI6Z_6073_MONOMER, MetaCyc_GI6Z_158_MONOMER